Pyrimidine catabolism in Bdellovibrio bacteriovorus SSB218315
Subsystem of AGORA2 Bdellovibrio bacteriovorus SSB218315, a genome-scale metabolic model of Bdellovibrio bacteriovorus SSB218315, version 2.01. It holds 5 reactions and 3 genes.

1. Deoxycytidine Deaminase (DCYTD), EC 3.5.4.5
   Deoxycytidine + H2O + H+ -> Deoxyuridine + Ammonium  (cytosol)
   Genes: B9G79_RS07005

2. DUTP Diphosphatase (DUTPDP), EC 3.6.1.-, 3.6.1.23, 3.6.1.9
   dUTP + H2O -> dUMP + H+ + Diphosphate  (cytosol)
   Genes: B9G79_RS11090

3. Cytidine Deaminase (CYTD), EC 3.5.4.5
   Cytidine + H2O + H+ -> Ammonium + Uridine  (cytosol)
   Genes: B9G79_RS07005

4. Pyrimidine-Nucleoside Phosphorylase (Uracil) (PYNP2r), EC 2.4.2.2, 2.4.2.3
   phosphate + Uridine <-> alpha-D-Ribose 1-phosphate + uracil  (cytosol)
   Genes: B9G79_RS00445

5. pyrimidine nucleoside phosphorylase cytosine (PYNP1r), EC 2.4.2.2
   cytosine + alpha-D-Ribose 1-phosphate <-> Cytidine + phosphate  (cytosol)
   Genes: B9G79_RS00445